# De Novo Triacylglycerol Biosynthesis TG(21:0/18:0/8:0) (SMP0026425, PW027300)

Organism: Homo sapiens
Category: Metabolic

## Description
A triglyceride (TG, triacylglycerol, TAG, or triacylglyceride) is an ester derived from glycerol and three fatty acids. Triglycerides are the main constituents of body fat in humans and other animals, as well as vegetable fat. They are also present in the blood to enable the bidirectional transference of adipose fat and blood glucose from the liver, and are a major component of human skin oils. (Wikipedia) De novo biosynthesis of triglycerides is also known as the phosphatidic acid pathway, and it is mainly associated with the liver and adipose tissue. All membrane-localized enzymes are coloured dark green in the image. First, dihydroxyacetone phosphate (or glycerone phosphate) from glycolysis is used by the cytosolic enzyme glycerol-3-phosphate dehydrogenase [NAD(+)] to synthesize sn-glycerol 3-phosphate. Second, the mitochondrial outer membrane enzyme glycerol-3-phosphate acyltransferase esterifies an acyl-group to the sn-1 position of sn-glycerol 3-phosphate to form 1-acyl-sn-glycerol 3-phosphate (lysophosphatidic acid or LPA). The next three steps are localized to the endoplasmic reticulum membrane. The enzyme 1-acyl-sn-glycerol-3-phosphate acyltransferase converts LPA into phosphatidic acid (1,2-diacyl-sn-glycerol 3-phosphate) by esterifying an acyl-group to the sn-2 position of the glycerol backbone. Next, magnesium-dependent phosphatidate phosphatase catalyzes the conversion of phosphatidic acid into diacylglycerol. Last, the enzyme diacylglycerol O-acyltransferase synthesizes triacylglycerol from diacylglycerol and a fatty acyl-CoA.

## Reactions and transport
1. NADH + Dihydroxyacetone phosphate + Hydrogen Ion => NAD + Glycerol 3-phosphate; catalysed by Glycerol-3-phosphate dehydrogenase [NAD(+)], cytoplasmic (GPD1)
2. Heneicosanoyl-CoA + Glycerol 3-phosphate => Coenzyme A + LPA(21:0/0:0); catalysed by Glycerol-3-phosphate acyltransferase 1, mitochondrial (GPAM)
3. Stearoyl-CoA + LPA(21:0/0:0) => Coenzyme A + PA(21:0/18:0); catalysed by 1-acyl-sn-glycerol-3-phosphate acyltransferase alpha (AGPAT1)
4. Water + PA(21:0/18:0) => DG(21:0/18:0/0:0) + Phosphate; catalysed by Phosphatidate phosphatase LPIN1 (LPIN1)
5. DG(21:0/18:0/0:0) + Octanoyl-CoA => Coenzyme A + TG(21:0/18:0/8:0); catalysed by Diacylglycerol O-acyltransferase 1 (DGAT1)

## Linked pathways
Glycolysis via Dihydroxyacetone phosphate

## Proteins
Glycerol-3-phosphate acyltransferase 1, mitochondrial (GPAM, Q9HCL2); Glycerol-3-phosphate dehydrogenase [NAD(+)], cytoplasmic (GPD1, P21695); 1-acyl-sn-glycerol-3-phosphate acyltransferase alpha (AGPAT1, Q99943); Diacylglycerol O-acyltransferase 1 (DGAT1, O75907); Phosphatidate phosphatase LPIN1 (LPIN1, Q14693)

## Metabolites
Coenzyme A; DG(21:0/18:0/0:0); Dihydroxyacetone phosphate; Glycerol 3-phosphate; Heneicosanoyl-CoA; Hydrogen Ion; LPA(21:0/0:0); NAD; NADH; Octanoyl-CoA; PA(21:0/18:0); Phosphate; Stearoyl-CoA; TG(21:0/18:0/8:0); Water

## References
PMID 18238778, PMID 21873652, PMID 16214399, PMID 8944226, PMID 24549054, PMID 7772607, PMID 14702039, PMID 17974005